One subsystem of 437897.506 (emmamglass/ProbioticsAndWomensHealth), a genome-scale metabolic model of Megamonas funiformis: 60 reactions and 43 genes.
The model file names no subsystems; reactions are grouped by the subsystem or pathway that their identifiers have in BiGG, VMH, KEGG or MetaCyc, so a group may be only a fragment of its pathway.
Identifiers like bpb:bpr_I1473 are KEGG genes, often of other species, which seem to stand in for this genome's matching genes.

1. Cytidylate Kinase, EC 2.7.4.14, 2.7.4.25
   CMP + ATP + H+ <-> CDP + ADP  (cytosol)
   Genes: bpb:bpr_I1473 or mfun:GXM21_09040 or coo:CCU_26590 or anr:Ana3638_08375 or lua:D4A81_05400

2. ATP:CDP phosphotransferase, EC 2.7.4.6
   ATP + CDP <-> ADP + CTP  (cytosol)
   Genes: mfun:GXM21_03645

3. Ctp Diphosphohydrolase (Diphosphate-Forming), EC 3.6.1.-, 3.6.1.65, 3.6.1.8
   CTP + H2O -> PPi + CMP + 2 H+  (cytosol)
   Genes: smeg:C770_GR4Chr1486

4. 2'-Deoxycytidine diphosphate:oxidized-thioredoxin 2'-oxidoreductase, EC 1.17.4.1
   CDP + trdrd <-> H2O + dCDP + trdox  (cytosol)
   Genes: pmx:PERMA_0859

5. Cytidylate Kinase, EC 2.7.4.14, 2.7.4.25
   dCMP + ATP + H+ <-> dCDP + ADP  (cytosol)
   Genes: bpb:bpr_I1473 or mfun:GXM21_09040 or coo:CCU_26590 or anr:Ana3638_08375 or lua:D4A81_05400

6. dCTP:cytidine 5'-phosphotransferase, EC 2.7.1.48
   dCTP + Cytidine <-> CMP + H+ + dCDP  (cytosol)
   Genes: mfun:GXM21_06685

7. dCTP:uridine 5'-phosphotransferase, EC 2.7.1.48
   Uridine + dCTP <-> H+ + UMP + dCDP  (cytosol)
   Genes: mfun:GXM21_06685

8. Ump Kinase, EC 2.7.4.14, 2.7.4.22, 2.7.4.4
   UMP + ATP + H+ <-> ADP + UDP  (cytosol)
   Genes: bpb:bpr_I1473 or mfun:GXM21_09040 or coo:CCU_26590 or mfun:GXM21_04180 or anr:Ana3638_08375 or lua:D4A81_05400

9. ITP:uridine 5'-phosphotransferase, EC 2.7.1.48
   ITP + Uridine <-> H+ + IDP + UMP  (cytosol)
   Genes: mfun:GXM21_06685

10. ITP:cytidine 5'-phosphotransferase, EC 2.7.1.48
   ITP + Cytidine <-> CMP + H+ + IDP  (cytosol)
   Genes: mfun:GXM21_06685

11. dUTP:uridine 5'-phosphotransferase, EC 2.7.1.48
   dUTP + Uridine <-> dUDP + H+ + UMP  (cytosol)
   Genes: mfun:GXM21_06685

12. dGTP:uridine 5'-phosphotransferase, EC 2.7.1.48
   dGTP + Uridine <-> H+ + UMP + dGDP  (cytosol)
   Genes: mfun:GXM21_06685

13. GTP:uridine 5'-phosphotransferase, EC 2.7.1.48
   GTP + Uridine <-> GDP + H+ + UMP  (cytosol)
   Genes: mfun:GXM21_06685

14. UTP:uridine 5'-phosphotransferase, EC 2.7.1.48
   UTP + Uridine <-> UDP + H+ + UMP  (cytosol)
   Genes: mfun:GXM21_06685

15. dTTP:uridine 5'-phosphotransferase, EC 2.7.1.48
   Uridine + TTP <-> H+ + UMP + dTDP  (cytosol)
   Genes: mfun:GXM21_06685

16. ATP:uridine 5'-phosphotransferase, EC 2.7.1.48
   ATP + Uridine <-> ADP + H+ + UMP  (cytosol)
   Genes: mfun:GXM21_06685

17. dATP:uridine 5'-phosphotransferase, EC 2.7.1.48
   dATP + Uridine <-> H+ + UMP + dADP  (cytosol)
   Genes: mfun:GXM21_06685

18. Rxnqt-4150, EC 3.1.3.5
   H2O + UMP -> Phosphate + Uridine  (cytosol)
   Genes: mhg:MHY_23110 or mfun:GXM21_02735 or bana:BARAN1_0251

19. Uridine:Phosphate Alpha-D-Ribosyltransferase, EC 2.4.2.2, 2.4.2.3
   Uridine + Phosphate <-> Ribose 1-phosphate + Uracil  (cytosol)
   Genes: mfun:GXM21_02805

20. deoxyuridine:orthophosphate 2-deoxy-D-ribosyltransferase, EC 2.4.2.1, 2.4.2.23, 2.4.2.3
   Deoxyuridine + Phosphate <-> Uracil + deoxyribose-1-phosphate  (cytosol)
   Genes: mfun:GXM21_02805 or mfun:GXM21_00990 or nmk:CHR53_25735

21. UMP diphosphorylase, EC 2.4.2.9
   Uracil + PRPP -> PPi + H+ + UMP  (cytosol)
   Genes: mhg:MHY_07040 or mfun:GXM21_09335

22. Thymidine:Phosphate Deoxy-Alpha-D-Ribosyltransferase, EC 2.4.2.2, 2.4.2.4
   Thymidine + Phosphate <-> deoxyribose-1-phosphate + Thymine  (cytosol)
   Genes: mfun:GXM21_02805

23. 5-Methylcytosine aminohydrolase, EC 3.5.4.1
   5-Methylcytosine + H2O + H+ <-> Thymine + NH3  (cytosol)
   Genes: loki:Lokiarch_40350

24. Cytidine:orthophosphate alpha-D-ribosyltransferase, EC 2.4.2.2
   Cytosine + Ribose 1-phosphate -> Cytidine + Phosphate  (cytosol)
   Genes: mfun:GXM21_02805

25. Cytidine Deaminase, EC 3.5.4.5
   H2O + H+ + Cytidine <-> NH3 + Uridine  (cytosol)
   Genes: mfun:GXM21_02825 or dau:Daud_2046

26. dTTP:cytidine 5'-phosphotransferase, EC 2.7.1.48
   TTP + Cytidine <-> dTDP + CMP + H+  (cytosol)
   Genes: mfun:GXM21_06685

27. Dtdp Phosphotransferase, EC 2.7.4.6
   ATP + dTDP <-> ADP + TTP  (cytosol)
   Genes: mfun:GXM21_03645

28. Thymidylate Kinase, EC 2.7.4.12, 2.7.4.13, 2.7.4.9
   ATP + H+ + dTMP <-> ADP + dTDP  (cytosol)
   Genes: mhg:MHY_18980

29. UTP:cytidine 5'-phosphotransferase, EC 2.7.1.48
   UTP + Cytidine <-> UDP + CMP + H+  (cytosol)
   Genes: mfun:GXM21_06685

30. dUTP:cytidine 5'-phosphotransferase, EC 2.7.1.48
   dUTP + Cytidine <-> CMP + H+ + dUDP  (cytosol)
   Genes: mfun:GXM21_06685

31. Dudp Phosphotransferase, EC 2.7.4.6
   ATP + dUDP <-> ADP + dUTP  (cytosol)
   Genes: mfun:GXM21_03645

32. Dutp Pyrophosphatase, EC 3.6.1.19, 3.6.1.23
   H2O + dUTP -> PPi + 2 H+ + dUMP  (cytosol)
   Genes: mfun:GXM21_09180 or ntr:B0W44_04475 or mfun:GXM21_08505 or cst:CLOST_0588

33. 5'-Nucleotidase (Dump), EC 3.1.3.5
   dUMP + H2O -> Phosphate + Deoxyuridine  (cytosol)
   Genes: mhg:MHY_23110 or mfun:GXM21_02735 or bana:BARAN1_0251

34. Deoxycytidine aminohydrolase, EC 3.5.4.14, 3.5.4.5
   Deoxycytidine + H2O + H+ <-> NH3 + Deoxyuridine  (cytosol)
   Genes: mfun:GXM21_02825 or dau:Daud_2046

35. 5,10-Methylenetetrahydrofolate,Nadph:Dump C-Methyltransferase, EC 2.1.1.148
   FADH2 + 5-10-Methylenetetrahydrofolate + dUMP <-> FAD + Tetrahydrofolate + dTMP  (cytosol)
   Genes: mfun:GXM21_05425

36. 5'-nucleotidase (dTMP), EC 3.1.3.35, 3.1.3.5
   dTMP + H2O -> Phosphate + Thymidine  (cytosol)
   Genes: mhg:MHY_23110 or mfun:GXM21_02735 or bana:BARAN1_0251

37. Dcmp Aminohydrolase, EC 3.5.4.12
   H2O + H+ + dCMP <-> NH3 + dUMP  (cytosol)
   Genes: mfun:GXM21_09635

38. ATP:dUMP phosphotransferase, EC 2.7.4.4, 2.7.4.9
   ATP + H+ + dUMP <-> ADP + dUDP  (cytosol)
   Genes: mhg:MHY_18980

39. 2'-Deoxyuridine 5'-diphosphate:oxidized-thioredoxin, EC 1.17.4.1
   UDP + trdrd <-> H2O + dUDP + trdox  (cytosol)
   Genes: pmx:PERMA_0859

40. Thioredoxin Reductase (Nadph), EC 1.6.4.5, 1.8.1.9
   trdox + NADPH + H+ <-> trdrd + NADP  (cytosol)
   Genes: mche:BB28_13670 or mfun:GXM21_05430

41. dGTP:cytidine 5'-phosphotransferase, EC 2.7.1.48
   dGTP + Cytidine <-> CMP + H+ + dGDP  (cytosol)
   Genes: mfun:GXM21_06685

42. ATP:cytidine 5'-phosphotransferase, EC 2.7.1.-, 2.7.1.213, 2.7.1.48
   ATP + Cytidine <-> ADP + CMP + H+  (cytosol)
   Genes: mfun:GXM21_06685

43. GTP:cytidine 5'-phosphotransferase, EC 2.7.1.-, 2.7.1.48
   GTP + Cytidine <-> GDP + CMP + H+  (cytosol)
   Genes: mfun:GXM21_06685

44. dATP:cytidine 5'-phosphotransferase, EC 2.7.1.48
   dATP + Cytidine <-> CMP + H+ + dADP  (cytosol)
   Genes: mfun:GXM21_06685

45. Dcdp Phosphotransferase, EC 2.7.4.6
   ATP + dCDP <-> ADP + dCTP  (cytosol)
   Genes: mfun:GXM21_03645

46. CARBPSYN-RXN, EC 6.3.5.5
   H2CO3 + H2O + 2 ATP + L-Glutamine -> Carbamoylphosphate + 2 ADP + Phosphate + L-Glutamate + 2 H+  (cytosol)
   Genes: ccha:ELD05_04985 or mfun:GXM21_09730 or haxi:HAALTHF_04080n or mfun:GXM21_09725

47. ASPCARBTRANS-RXN, EC 2.1.3.2
   L-Aspartate + Carbamoylphosphate -> Phosphate + H+ + N-Carbamoyl-L-aspartate  (cytosol)
   Genes: mhg:MHY_07290

48. Dihydroorotase, EC 3.5.2.3
   N-Carbamoyl-L-aspartate + H+ <-> H2O + S-Dihydroorotate  (cytosol)
   Genes: mfun:GXM21_09735

49. (S)-Dihydroorotate:Nad+ Oxidoreductase, EC 1.3.1.14, 1.3.3.2
   S-Dihydroorotate + NAD <-> Orotate + NADH + H+  (cytosol)
   Genes: mfun:GXM21_03790 or tsu:Tresu_2513 or lgr:LCGT_1337

50. OPRT, EC 2.4.2.10
   PPi + H+ + Orotidylic acid <-> PRPP + Orotate  (cytosol)
   Genes: mfun:GXM21_09715

51. Cytosine aminohydrolase, EC 3.5.4.1
   H2O + H+ + Cytosine -> NH3 + Uracil  (cytosol)
   Genes: loki:Lokiarch_40350

52. ODCase, EC 4.1.1.23
   Orotidylic acid + H+ -> CO2 + UMP  (cytosol)
   Genes: mfun:GXM21_09720

53. 5'-Nucleotidase (Dcmp), EC 3.1.3.-, 3.1.3.5
   H2O + dCMP -> Phosphate + Deoxycytidine  (cytosol)
   Genes: mhg:MHY_23110 or mfun:GXM21_02735 or bana:BARAN1_0251

54. Cytidine-5'-Monophosphate Phosphohydrolase, EC 3.1.3.5, 3.1.3.91
   H2O + CMP -> Phosphate + Cytidine  (cytosol)
   Genes: mhg:MHY_23110 or mfun:GXM21_02735 or bana:BARAN1_0251

55. ATP:UDP phosphotransferase, EC 2.7.4.6
   ATP + UDP <-> ADP + UTP  (cytosol)
   Genes: mfun:GXM21_03645

56. Uridine triphosphate pyrophosphohydrolase, EC 3.6.1.19, 3.6.1.8
   H2O + UTP -> PPi + 2 H+ + UMP  (cytosol)
   Genes: smeg:C770_GR4Chr1486

57. CTP synthase, EC 6.3.4.2
   H2O + ATP + L-Glutamine + UTP -> ADP + Phosphate + L-Glutamate + CTP + 2 H+  (cytosol)
   Genes: hhm:BN341_18130 or mhg:MHY_18280

58. Utp:Ammonia Ligase (Adp-Forming), EC 6.3.4.2
   ATP + NH3 + UTP -> ADP + Phosphate + CTP + 2 H+  (cytosol)
   Genes: hhm:BN341_18130 or mhg:MHY_18280

59. Atp:2'-Deoxy-5-Hydroxymethylcytidine-5'-Diphosphate Phosphotransferase, EC 2.7.4.6
   2'-Deoxy-5-hydroxymethylcytidine-5'-diphosphate + ATP <-> 2'-Deoxy-5-hydroxymethylcytidine-5'-triphosphate + ADP  (cytosol)
   Genes: mfun:GXM21_03645

60. Udpglucose Pyrophosphohydrolase, EC 3.6.1.45, 3.6.1.8, 3.6.1.9
   H2O + UDP-glucose -> 2 H+ + Glucose-1-phosphate + UMP  (cytosol)
   Genes: smeg:C770_GR4Chr1486

Subsystem: Pyrimidine metabolism